assimilatory sulfate reduction III in an organism or community that the file does not name
Subsystem of TRUNC_050 (petemeng/metagenomics-best-practices), a genome-scale metabolic model of an organism or community that the file does not name. It holds 5 reactions and 5 genes.

1. ATP:sulfate adenylyltransferase (rxn00379_c0), EC 2.7.7.4
   ATP + Sulfate <=> PPi + APS  (cytosol)
   Genes: TRUNC_050__k141_16170_39 and TRUNC_050__k141_16170_40
   KEGG R00529; MetaNetX MNXR104240

2. AMP,sulfite:thioredoxin-disulfide oxidoreductase(adenosine-5'-phosphosulfate-forming) (rxn05256_c0), EC 1.8.4.10
   APS + trdrd => H+ + AMP + Sulfite + trdox  (cytosol)
   Genes: TRUNC_050__k141_16170_41
   KEGG R07176; MetaNetX MNXR95901

3. hydrogen-sulfide:NADP+ oxidoreductase (rxn00623_c0), EC 1.8.1.2
   3 H+ + 3 NADPH + Sulfite => 3 H2O + 3 NADP + H2S  (cytosol)
   Genes: TRUNC_050__k141_16170_43 and TRUNC_050__k141_16170_44
   KEGG R00858; MetaNetX MNXR104650

4. Hydrogen selenide:NADP+ oxidoreductase (rxn02570_c0), EC 1.8.1.2
   3 H2O + 4 NADP + Selenide <=> 2 H+ + 4 NADPH + Selenite  (cytosol)
   Genes: TRUNC_050__k141_16170_43 and TRUNC_050__k141_16170_44

5. ATP:selenate adenylyltransferase (rxn03373_c0), EC 2.7.7.4
   ATP + Selenate => H+ + PPi + Adenylylselenate  (cytosol)
   Genes: TRUNC_050__k141_16170_39 and TRUNC_050__k141_16170_40
   KEGG R04929; MetaNetX MNXR109227

Genes: TRUNC_050__k141_16170_39, TRUNC_050__k141_16170_40, TRUNC_050__k141_16170_43, TRUNC_050__k141_16170_44, TRUNC_050__k141_16170_41